KBase model GCF_000092505.1: Butanoate metabolism
Organism: Leuconostoc kimchii IMSNU 11154
3 reactions and 3 genes.
The model file names no subsystems; reactions are grouped by the subsystem or pathway that their identifiers have in BiGG, VMH, KEGG or MetaCyc, so a group may be only a fragment of its pathway.

1. (R,R)-Butane-2,3-diol:NAD+ oxidoreductase (rxn02112_c0), EC 1.1.1.4
   NAD + BDOH ⇌ NADH + H+ + ACTN  (cytosol)
   Genes: LKI_RS01260 and LKI_RS04350

2. Acetoin:NAD+ oxidoreductase (rxn01685_c0), EC 1.1.1.-, 1.1.1.304, 1.1.1.5
   NAD + ACTN ⇌ NADH + H+ + DTYL  (cytosol)
   Genes: LKI_RS01260 and LKI_RS04350

3. rxn02527 (rxn02527_c0), EC 1.1.1.-
   NADH + H+ + Butanal ⇌ NAD + n-Butanol  (cytosol)
   Genes: LKI_RS01135

Genes: LKI_RS01260, LKI_RS04350, LKI_RS01135